One subsystem of AGORA2 Streptococcus mutans M2A, a genome-scale metabolic model of Streptococcus mutans M2A, version 2.01: 3 reactions and 4 genes.

1. L-ascorbate 6-phosphate lactonase, EC 3.1.1.-
   L-ascorbate-6-phosphate + H2O -> 3-keto-L-gulonate-6-phosphate + H+  (cytosol)
   Genes: SMU74_RS00495

2. galactarate dehydratase, EC 4.2.1.42
   D-Galactarate -> 5-Dehydro-4-deoxy-D-glucarate + H2O  (cytosol)
   Genes: SMU74_RS05120 or WP_002274120.1

3. L-Gulono-1,4-lactone lactonohydrolase
   L-gulono-1,4-lactone + H2O <-> L-gulonate + H+  (cytosol)
   Genes: WP_002267295.1

Genes: SMU74_RS00495, SMU74_RS05120, WP_002274120.1, WP_002267295.1

Subsystem: Ascorbate and aldarate metabolism